One subsystem of NT5008 (franciscozorrilla/melanie_screen_GEMs), a genome-scale metabolic model of an organism or community that the file does not name: 36 reactions and 22 genes.
The model file names no subsystems; reactions are grouped by the subsystem or pathway that their identifiers have in BiGG, VMH, KEGG or MetaCyc, so a group may be only a fragment of its pathway.

- N2-Acetyl-L-ornithine + H2O => Acetate + Ornithine in the cytosol. Acetylornithine deacetylase (EC 3.5.1.16), no gene assigned.
- Carbamoyl phosphate + Ornithine <=> L-Citrulline + H+ + Phosphate in the cytosol. Ornithine carbamoyltransferase (EC 2.1.3.3), encoded by NZ_AAXG02000004_1_19 or NZ_AAXG02000042_1_65.
- L-Aspartate + ATP + L-Citrulline => AMP + N(omega)-(L-Arginino)succinate + H+ + Diphosphate in the cytosol. Argininosuccinate synthase (EC 6.3.4.5), encoded by NZ_AAXG02000042_1_71.
- N(omega)-(L-Arginino)succinate <=> L-Arginine + Fumarate in the cytosol. Argininosuccinate lyase (EC 4.3.2.1), encoded by NZ_AAXG02000042_1_70.
- L-Arginine + H+ => Agmatine + CO2 in the cytosol. Arginine decarboxylase (EC 4.1.1.19), encoded by NZ_AAXG02000012_1_94.
- Agmatine + H2O => Putrescine + Urea in the cytosol. Agmatinase (EC 3.5.3.11), encoded by NZ_AAXG02000012_1_92.
- 2-Oxoglutarate + Putrescine => 4-Aminobutanal + L-Glutamate in the cytosol. Putrescine Transaminase (EC 2.6.1.82), no gene assigned.
- 4-Aminobutanal + H2O + NAD+ => 4-Aminobutanoate + 2 H+ + NADH in the cytosol. Aminobutyraldehyde dehydrogenase (EC 1.2.1.3), encoded by NZ_AAXG02000005_1_35.
- 4-Aminobutanoate + 2-Oxoglutarate => L-Glutamate + Succinic semialdehyde in the cytosol. 4-aminobutyrate transaminase (EC 2.6.1.19), no gene assigned.
- Acetyl-CoA + L-Glutamate => N-Acetyl-L-glutamate + CoA + H+ in the cytosol. N-acetylglutamate synthase (EC 2.3.1.1), encoded by NZ_AAXG02000042_1_68.
- N-Acetyl-L-glutamate + ATP => N-Acetyl-L-glutamyl 5-phosphate + ADP in the cytosol. Acetylglutamate kinase (EC 2.7.2.8), encoded by NZ_AAXG02000042_1_67.
- N-Acetyl-L-glutamate 5-semialdehyde + NADP+ + Phosphate <=> N-Acetyl-L-glutamyl 5-phosphate + H+ + NADPH in the cytosol. N-acetyl-g-glutamyl-phosphate reductase (EC 1.2.1.38), encoded by NZ_AAXG02000042_1_69.
- N2-Acetyl-L-ornithine + 2-Oxoglutarate <=> N-Acetyl-L-glutamate 5-semialdehyde + L-Glutamate in the cytosol. Acetylornithine transaminase (EC 2.6.1.11), encoded by NZ_AAXG02000042_1_66.
- N-Acetyl-L-glutamate 5-semialdehyde + H2O => Acetate + L-Glutamate 5-semialdehyde in the cytosol. N-acetylornithine deacetylase, no gene assigned.
- L-Glutamate 5-semialdehyde => 1-Pyrroline-5-carboxylate + H+ + H2O in the cytosol. L-glutamate 5-semialdehyde dehydratase (spontaneous), spontaneous (no gene).
- 1-Pyrroline-5-carboxylate + 2 H+ + NADPH => NADP+ + L-Proline in the cytosol. Pyrroline-5-carboxylate reductase (EC 1.5.1.2), encoded by NZ_AAXG02000012_1_162.
- 1-Pyrroline-5-carboxylate + 2 H+ + NADH => NAD+ + L-Proline in the cytosol. Pyrroline-5-carboxylate reductase(nadh) (EC 1.5.99.8), encoded by NZ_AAXG02000012_1_162.
- ATP + L-Glutamate => ADP + L-Glutamate 5-phosphate in the cytosol. Glutamate 5-kinase (EC 2.7.2.11), encoded by NZ_AAXG02000001_1_88.
- L-Glutamate 5-phosphate + H+ + NADPH => L-Glutamate 5-semialdehyde + NADP+ + Phosphate in the cytosol. Glutamate-5-semialdehyde dehydrogenase (EC 1.2.1.41), encoded by NZ_AAXG02000001_1_89.
- L-Glutamate + 2-keto-4-methylthiobutyrate => 2-Oxoglutarate + L-Methionine in the cytosol. 2-keto-4-methylthiobutyrate transamination (EC 2.6.1.5, 2.6.1.57), encoded by NZ_AAXG02000016_1_32.
- H+ + NADH + Succinic semialdehyde <=> Gamma-hydroxybutyrate + NAD+ in the cytosol. Gamma-hydroxybutyrate dehydrogenase (NADH) (EC 1.1.1.61), no gene assigned.
- H2O + NAD+ + Succinic semialdehyde => 2 H+ + NADH + Succinate in the cytosol. Succinate-semialdehyde dehydrogenase (NAD) (EC 1.2.1.24), encoded by NZ_AAXG02000013_1_109.
- S-Adenosylmethioninamine + Putrescine => 5-Methylthioadenosine + H+ + Spermidine in the cytosol. Spermidine synthase (EC 2.5.1.16), encoded by NZ_AAXG02000012_1_93.
- 5-Methylthioadenosine + H2O => 5-Methylthio-D-ribose + Adenine in the cytosol. Methylthioadenosine nucleosidase (EC 3.2.2.9), no gene assigned.
- 5-Methylthio-D-ribose + ATP => ADP + H+ + 5-Methylthio-5-deoxy-D-ribose 1-phosphate in the cytosol. 5-methylthioribose kinase (EC 2.7.1.100), no gene assigned.
- 5-Methylthio-5-deoxy-D-ribose 1-phosphate <=> 5-Methylthio-5-deoxy-D-ribulose 1-phosphate in the cytosol. 5-methylthioribose-1-phosphate isomerase (EC 5.3.1.23), encoded by NZ_AAXG02000041_1_25.
- 5-Methylthio-5-deoxy-D-ribulose 1-phosphate => H2O + 2,3-diketo-5-methylthio-1-phosphopentane in the cytosol. 5-Methylthio-5-deoxy-D-ribulose 1-phosphate dehydratase (EC 4.2.1.109), no gene assigned.
- H2O + O2 + 2,3-diketo-5-methylthio-1-phosphopentane => Formate + 2 H+ + Phosphate + 2-keto-4-methylthiobutyrate in the cytosol. 2,3-diketo-5-methylthio-1-phosphopentane degradation reaction, no gene assigned.
- 3 H2O + 2,3-diketo-5-methylthio-1-phosphopentane => Formate + 6 H+ + Phosphate + 2-keto-4-methylthiobutyrate in the cytosol. 2 3 diketo 5 methylthio 1 phosphopentane degradation reaction, no gene assigned.
- 3 H2O + 2 NAD+ + 2,3-diketo-5-methylthio-1-phosphopentane => Formate + 4 H+ + 2 NADH + Phosphate + 2-keto-4-methylthiobutyrate in the cytosol. 2,3-diketo-5-methylthio-1-phosphopentane degradation reaction, no gene assigned.
- 5-Methylthioadenosine + Phosphate => Adenine + 5-Methylthio-5-deoxy-D-ribose 1-phosphate in the cytosol. 5  methylthioadenosine phosphorylase (EC 2.4.2.28), no gene assigned.
- Ornithine => Ammonium + L-Proline in the cytosol. Ornithine cyclodeaminase (EC 4.3.1.12), no gene assigned.
- H+ + Ornithine => CO2 + Putrescine in the cytosol. Ornithine Decarboxylase (EC 4.1.1.17), encoded by NZ_AAXG02000012_1_94.
- S-Adenosyl-L-methionine + H+ => S-Adenosylmethioninamine + CO2 in the cytosol. Adenosylmethionine decarboxylase (EC 4.1.1.50), encoded by NZ_AAXG02000012_1_95.
- H2O + L-Prolinylglycine => Glycine + L-Proline in the cytosol. Aminopeptidase (pro-gly), encoded by NZ_AAXG02000004_1_115.
- 2 ATP + L-Glutamine + H2O + Bicarbonate => 2 ADP + Carbamoyl phosphate + L-Glutamate + 2 H+ + Phosphate in the cytosol. Carbamoyl-phosphate synthase (glutamine-hydrolysing) (EC 6.3.5.5), encoded by NZ_AAXG02000007_1_51 or NZ_AAXG02000007_1_52 or (NZ_AAXG02000007_1_51 and NZ_AAXG02000007_1_52).

Genes: NZ_AAXG02000005_1_35, NZ_AAXG02000042_1_67, NZ_AAXG02000042_1_68, NZ_AAXG02000042_1_66, NZ_AAXG02000012_1_95, NZ_AAXG02000012_1_92, NZ_AAXG02000042_1_69, NZ_AAXG02000004_1_115, NZ_AAXG02000012_1_94, NZ_AAXG02000042_1_70, NZ_AAXG02000042_1_71, NZ_AAXG02000007_1_51, NZ_AAXG02000007_1_52, NZ_AAXG02000001_1_89, NZ_AAXG02000001_1_88, NZ_AAXG02000041_1_25, NZ_AAXG02000004_1_19, NZ_AAXG02000042_1_65, NZ_AAXG02000012_1_162, NZ_AAXG02000012_1_93, NZ_AAXG02000013_1_109, NZ_AAXG02000016_1_32

Subsystem: Arginine and proline metabolism